akk_GCF_023516715.1 (Zhangjyfree/fast-mic-manuscript): glycogen biosynthesis III (from alpha-maltose 1-phosphate)
Organism: an organism or community that the file does not name
7 reactions and 2 genes.

reaction | equation | compartment | EC | gene rule | PMID
alpha-D-Glucose 1-phosphate 1,6-phosphomutase | Glucose-1-phosphate <-> D-glucose-6-phosphate | cytosol | 5.4.2.2 | NZ_JAMGSI010000001_1_1512 | -
D-Ribose 1,5-phosphomutase | Ribose 1-phosphate <-> ribose-5-phosphate | cytosol | 5.4.2.2 | NZ_JAMGSI010000001_1_1512 | -
alpha-D-Hexose 1-phosphate 1,6-phosphomutase | alpha-D-Hexose 1-phosphate <-> alpha-D-Hexose 6-phosphate | cytosol | 5.4.2.2 | NZ_JAMGSI010000001_1_1512 | -
1,4-alpha-glucan branching enzyme (glycogen -> bglycogen) | branching glycogen -> Glycogen | cytosol | 2.4.1.18 | NZ_JAMGSI010000001_1_587 | -
1,4-alpha-glucan branching enzyme | Amylose <-> Glycogen | cytosol | 2.4.1.18 | NZ_JAMGSI010000001_1_587 | -
alpha-D-glucose 1,6-phosphomutase | Glucose-1-phosphate <-> beta-D-Glucose 6-phosphate | cytosol | 5.4.2.2 | NZ_JAMGSI010000001_1_1512 | -
D-Ribose 1,5-phosphomutase | Ribose 1-phosphate <-> alpha-D-Ribose 5-phosphate | cytosol | 5.4.2.2 | NZ_JAMGSI010000001_1_1512 | -

Genes: NZ_JAMGSI010000001_1_1512, NZ_JAMGSI010000001_1_587